487215.4 (emmamglass/PATHGENN): Pyruvate metabolism
Organism: Streptococcus pyogenes Alab49
9 reactions and 19 genes.
The model file names no subsystems; reactions are grouped by the subsystem or pathway that their identifiers have in BiGG, VMH, KEGG or MetaCyc, so a group may be only a fragment of its pathway.
Gene identifiers with a prefix, such as stz:SPYALAB49_000831, appear to be sequence matches in KEGG and can belong to other species.

1. 'malic' enzyme (rxn37872_c), EC 1.1.1.38, 1.1.1.39
   L-Malate + NAD <=> NADH + CO2 + Pyruvate  (cytosol)
   Genes: stz:SPYALAB49_000831

2. Ppdk (rxn20655_c), EC 2.7.9.1
   ATP + Phosphate + Pyruvate => PPi + AMP + Phosphoenolpyruvate + 2 H+  (cytosol)
   Genes: sda:GGS_1655

3. NTP:pyruvate O2-phosphotransferase (rxn01667_c), EC 2.7.1.40
   NTP + Pyruvate <=> NDP + Phosphoenolpyruvate + H+  (cytosol)
   Genes: spy:SPy_1282

4. Phosphoenolpyruvate Carboxylase (rxn32421_c), EC 4.1.1.31
   H2O + CO2 + Phosphoenolpyruvate <=> Phosphate + Oxaloacetate + H+  (cytosol)
   Genes: spb:M28_Spy0484

5. Oxaloacetate Carboxy-Lyase (Pyruvate-Forming) (rxn00162_c), EC 1.1.1.38, 1.1.1.40, 4.1.1.112
   Oxaloacetate + H+ => Pyruvate + CO2  (cytosol)
   Genes: spg:SpyM3_0822 or aio:EXH44_03520 or stz:SPYALAB49_000886 or mej:Q7A_2131 or spb:M28_Spy0882

6. Pyruvate Formate Lyase (rxn34258_c), EC 2.3.1.54
   CoA + Pyruvate <=> Acetyl-CoA + Formate  (cytosol)
   Genes: stz:SPYALAB49_001725 or spy:SPy_1849

7. Glyoxalase Ii (rxn33079_c), EC 3.1.2.6
   (R)-S-Lactoylglutathione + H2O <=> D-Lactate + GSH + H+  (cytosol)
   Genes: stz:SPYALAB49_000565 or vpn:A21D_03240 or ccb:Clocel_2069 or sedi:EBB79_16295 or phx:KGNDJEFE_00345

8. (R)-S-Lactoylglutathione methylglyoxal-lyase (isomerizing) (rxn38132_c), EC 4.4.1.5
   (R)-S-Lactoylglutathione <=> 2-Oxopropanal + GSH  (cytosol)
   Genes: spy:SPy_0511 or aua:M673_00865

9. Acylphosphatase (rxn34196_c), EC 3.6.1.7
   H2O + Acetylphosphate => Phosphate + Acetate + H+  (cytosol)
   Genes: stz:SPYALAB49_000327

Genes: spg:SpyM3_0822, aio:EXH44_03520, stz:SPYALAB49_000886, mej:Q7A_2131, spb:M28_Spy0882, sda:GGS_1655, stz:SPYALAB49_000831, stz:SPYALAB49_000565, vpn:A21D_03240, ccb:Clocel_2069, sedi:EBB79_16295, phx:KGNDJEFE_00345, spy:SPy_1282, stz:SPYALAB49_001725, spy:SPy_1849, spy:SPy_0511, aua:M673_00865, spb:M28_Spy0484, stz:SPYALAB49_000327